One subsystem of SRR9220393.asm1 (Gibbons-Lab/2021_microbiome_course_data), a genome-scale metabolic model of an organism or community that the file does not name: 6 reactions and 4 genes.
The model file names no subsystems; reactions are grouped by the subsystem or pathway that their identifiers have in BiGG, VMH, KEGG or MetaCyc, so a group may be only a fragment of its pathway.

1. HMEDS
   2-C-methyl-D-erythritol 2,4-cyclodiphosphate + 2 Reduced ferredoxin => 2 Oxidized ferredoxin + H2O + Hmbpp c  (cytosol)
   Genes: k141_124_62

2. HMEDR
   2 H+ + Hmbpp c + NADH => H2O + Isopentenyl diphosphate + NAD+  (cytosol)
   Genes: k141_259_82

3. Decaprenyl synthase, EC 2.5.1.91
   Farnesyl diphosphate + 7 Isopentenyl diphosphate => All trans Decaprenyl diphosphate + 7 Diphosphate  (cytosol)
   Genes: k141_25_39 or k141_68_36

4. Undecaprenyl-diphosphate synthase
   All trans Decaprenyl diphosphate + Isopentenyl diphosphate + H+ => Diphosphate + Undecaprenyl diphosphate  (cytosol)
   Genes: k141_25_39

5. IPDPUDCT
   Geranylgeranyl diphosphate + 7 Isopentenyl diphosphate + H+ => 7 Diphosphate + Undecaprenyl diphosphate  (cytosol)
   Genes: k141_25_39

6. 2C-methyl-D-erythritol 2,4 cyclodiphosphate dehydratase
   2-C-methyl-D-erythritol 2,4-cyclodiphosphate + H+ => 1-hydroxy-2-methyl-2-(E)-butenyl 4-diphosphate + H2O  (cytosol)
   Genes: k141_124_62

Genes: k141_25_39, k141_68_36, k141_259_82, k141_124_62

Subsystem: Polyprenyl Metabolism